A KEGG organism pathway
Organism: Luteolibacter sp. Populi (Prokaryotes > Bacteria > Verrucomicrobiota > Luteolibacter)
The steps and any description are KEGG's general ones. This genome's genes are matched to them by orthology.
Only part of this genome's gene assignments is listed here.

Reaction sequence 1
Step 1: IMP => Xanthosine 5'-phosphate. IMP + NAD+ + H2O <=> Xanthosine 5'-phosphate + NADH + H+ (R01130, EC 1.1.1.205). Catalysed by IMP dehydrogenase: guaB (ABWK72_22990).
Step 2: Xanthosine 5'-phosphate => GMP. ATP + Xanthosine 5'-phosphate + Ammonia <=> AMP + Diphosphate + GMP (R01230, EC 6.3.5.2). Catalysed by GMP synthase (glutamine-hydrolysing): guaA (ABWK72_22995). Alternatively: ATP + Xanthosine 5'-phosphate + L-Glutamine + H2O <=> AMP + Diphosphate + GMP + L-Glutamate (R01231, EC 6.3.5.2). Catalysed by GMP synthase (glutamine-hydrolysing): guaA.
Step 3: GMP <=> GDP. ATP + GMP <=> ADP + GDP (R00332, EC 2.7.4.8). Catalysed by guanylate kinase: gmk (ABWK72_15515).
Step 4: GDP <=> GTP. ATP + GDP <=> ADP + GTP (R00330, EC 2.7.4.6). Catalysed by nucleoside-diphosphate kinase: ndk (ABWK72_24535).

Reaction sequence 2 (genes listed for only part of it)
Step 1: IMP => N6-(1,2-Dicarboxyethyl)-AMP. Reaction R01135.
Step 2: N6-(1,2-Dicarboxyethyl)-AMP => AMP. N6-(1,2-Dicarboxyethyl)-AMP <=> Fumarate + AMP (R01083, EC 4.3.2.2). Catalysed by adenylosuccinate lyase: purB (ABWK72_10795).
Step 3: AMP <=> ADP. Reaction R00127 or R00333.
Step 4: ADP <=> ATP. ATP + NDP <=> ADP + Nucleoside triphosphate (R00331, EC 2.7.4.6). Catalysed by nucleoside-diphosphate kinase: ndk.

Reaction sequence 3 (genes listed for only part of it)
Step 1: ADP => dADP. Reaction R02017.
Step 2: dADP <=> dATP. ATP + dADP <=> ADP + dATP (R01137, EC 2.7.4.6). Catalysed by nucleoside-diphosphate kinase: ndk.
Step 3: New starting compound: GDP => dGDP. Reaction R02019.
Step 4: dGDP <=> dGTP. ATP + dGDP <=> ADP + dGTP (R01857, EC 2.7.4.6). Catalysed by nucleoside-diphosphate kinase: ndk.
Step 5: New starting compound: CDP => dCDP. Reaction R02024.
Step 6: dCDP <=> dCTP. ATP + dCDP <=> ADP + dCTP (R02326, EC 2.7.4.6). Catalysed by nucleoside-diphosphate kinase: ndk.
Step 7: New starting compound: UDP <=> dUDP. Reaction R02018.
Step 8: dUDP <=> dUTP. ATP + dUDP <=> ADP + dUTP (R02331, EC 2.7.4.6). Catalysed by nucleoside-diphosphate kinase: ndk.

Reaction sequence 4 (genes listed for only part of it)
Step 1: UMP <=> UDP. ATP + UMP <=> ADP + UDP (R00158, EC 2.7.4.22). Catalysed by uridylate kinase: pyrH (ABWK72_26210).
Step 2: UDP <=> UTP. ATP + UDP <=> ADP + UTP (R00156, EC 2.7.4.6). Catalysed by nucleoside-diphosphate kinase: ndk.
Step 3: UTP => CTP. Reaction R00571 or R00573.
Step 4: CTP <=> CDP. ATP + CDP <=> ADP + CTP (R00570, EC 2.7.4.6). Catalysed by nucleoside-diphosphate kinase: ndk.

Further reactions
dTMP => dTDP. ATP + dTMP <=> ADP + dTDP (R02094, EC 2.7.4.9). Catalysed by dTMP kinase: tmk (ABWK72_07580).
dTDP <=> dTTP. ATP + dTDP <=> ADP + dTTP (R02093, EC 2.7.4.6). Catalysed by nucleoside-diphosphate kinase: ndk.
Hypoxanthine => Xanthine. Hypoxanthine + NAD+ + H2O <=> Xanthine + NADH + H+ (R01768, EC 1.17.1.4). Catalysed by xanthine dehydrogenase YagR molybdenum-binding subunit: paoC (ABWK72_00430); xanthine dehydrogenase large subunit: xdhB (ABWK72_18365); xanthine dehydrogenase YagT iron-sulfur-binding subunit: paoA (ABWK72_00440).
Hypoxanthine => IMP. IMP + Diphosphate <=> Hypoxanthine + 5-Phospho-alpha-D-ribose 1-diphosphate (R01132, EC 2.4.2.8). Catalysed by hypoxanthine phosphoribosyltransferase: hpt (ABWK72_24975).
dGTP => Deoxyguanosine. dGTP + H2O <=> Deoxyguanosine + Triphosphate (R01856, EC 3.1.5.1). Catalysed by dGTPase: dgt (ABWK72_11005).
Guanine => GMP. GMP + Diphosphate <=> Guanine + 5-Phospho-alpha-D-ribose 1-diphosphate (R01229, EC 2.4.2.8). Catalysed by hypoxanthine phosphoribosyltransferase: hpt.
dGMP <=> dGDP. ATP + dGMP <=> ADP + dGDP (R02090, EC 2.7.4.8). Catalysed by guanylate kinase: gmk.
Uracil => UMP. UMP + Diphosphate <=> Uracil + 5-Phospho-alpha-D-ribose 1-diphosphate (R00966, EC 2.4.2.9). Catalysed by uracil phosphoribosyltransferase: upp (ABWK72_04295); pyrimidine operon attenuation protein / uracil phosphoribosyltransferase: pyrR (ABWK72_23310).
CMP <=> CDP. ATP + CMP <=> ADP + CDP (R00512, EC 2.7.4.25). Catalysed by CMP/dCMP kinase: cmk (ABWK72_03275).
dCMP => dUMP. dCMP + H2O <=> dUMP + Ammonia (R01663, EC 3.5.4.12). Catalysed by dCMP deaminase: ABWK72_24210.
dUMP => dUDP. ATP + dUMP <=> ADP + dUDP (R02098, EC 2.7.4.9). Catalysed by dTMP kinase: tmk.
dCMP <=> dCDP. ATP + dCMP <=> ADP + dCDP (R01665, EC 2.7.4.25). Catalysed by CMP/dCMP kinase: cmk.
Xanthine => Xanthosine 5'-phosphate. Xanthosine 5'-phosphate + Diphosphate <=> Xanthine + 5-Phospho-alpha-D-ribose 1-diphosphate (R02142, EC 2.4.2.8). Catalysed by hypoxanthine phosphoribosyltransferase: hpt.
XTP => Xanthosine 5'-phosphate. XTP + H2O <=> Xanthosine 5'-phosphate + Diphosphate (R02720, EC 3.6.1.66). Catalysed by XTP/dITP diphosphohydrolase: rdgB (ABWK72_14665).
dIDP <=> dITP. ATP + dIDP <=> ADP + dITP (R03530, EC 2.7.4.6). Catalysed by nucleoside-diphosphate kinase: ndk.
dITP => 2'-Deoxyinosine 5'-phosphate. dITP + H2O <=> 2'-Deoxyinosine 5'-phosphate + Diphosphate (R03531, EC 3.6.1.66). Catalysed by XTP/dITP diphosphohydrolase: rdgB.
IDP <=> ITP. ATP + IDP <=> ADP + ITP (R00722, EC 2.7.4.6). Catalysed by nucleoside-diphosphate kinase: ndk.

This pathway is Nucleotide metabolism - Luteolibacter sp. Populi.
KEGG pathway lup01232
Class: Pathway map

Modules complete in this genome
Adenine ribonucleotide biosynthesis, IMP => ADP,ATP (M00049)
Guanine ribonucleotide biosynthesis, IMP => GDP,GTP (M00050)
